A KEGG organism pathway
Organism: Shewanella psychromarinicola (Prokaryotes > Bacteria > other Gammaproteobacteria > Shewanella)
Projected from a reference pathway through KEGG orthologs, so not all of it need apply to this organism.

## Reaction sequence 1
1) Pyruvate => (S)-2-Acetolactate. (S)-2-Acetolactate + CO2 <=> 2 Pyruvate (R00226, EC 2.2.1.6). Catalysed by acetolactate synthase I/II/III large subunit: EGC80_02245, EGC80_18375; acetolactate synthase I/III small subunit: ilvN (EGC80_18380); acetolactate synthase II small subunit: EGC80_02240.
2) (S)-2-Acetolactate <=> 3-Hydroxy-3-methyl-2-oxobutanoic acid (R05071, EC 1.1.1.86). Catalysed by ketol-acid reductoisomerase: EGC80_02250.
3) 3-Hydroxy-3-methyl-2-oxobutanoic acid => (R)-2,3-Dihydroxy-3-methylbutanoate. (R)-2,3-Dihydroxy-3-methylbutanoate + NADP+ <=> 3-Hydroxy-3-methyl-2-oxobutanoic acid + NADPH + H+ (R04440, EC 1.1.1.86). Catalysed by ketol-acid reductoisomerase: EGC80_02250.
* Alternative to steps 2-3: (S)-2-Acetolactate => (R)-2,3-Dihydroxy-3-methylbutanoate. (R)-2,3-Dihydroxy-3-methylbutanoate + NADP+ <=> (S)-2-Acetolactate + NADPH + H+ (R04439, EC 1.1.1.86). Catalysed by ketol-acid reductoisomerase: EGC80_02250.
4) (R)-2,3-Dihydroxy-3-methylbutanoate => 3-Methyl-2-oxobutanoic acid. (R)-2,3-Dihydroxy-3-methylbutanoate <=> 3-Methyl-2-oxobutanoic acid + H2O (R04441, EC 4.2.1.9). Catalysed by dihydroxy-acid dehydratase: EGC80_02235, ilvD (EGC80_16225).
5) 3-Methyl-2-oxobutanoic acid <=> L-Valine. L-Valine + 2-Oxoglutarate <=> 3-Methyl-2-oxobutanoic acid + L-Glutamate (R01214, EC 2.6.1.42). Catalysed by branched-chain amino acid aminotransferase: EGC80_02285.
6) New starting compound: 2-Oxobutanoate => (S)-2-Aceto-2-hydroxybutanoate. Pyruvate + 2-Oxobutanoate <=> (S)-2-Aceto-2-hydroxybutanoate + CO2 (R08648, EC 2.2.1.6). Catalysed by acetolactate synthase I/II/III large subunit: EGC80_02245, EGC80_18375; acetolactate synthase I/III small subunit: ilvN; acetolactate synthase II small subunit: EGC80_02240.
7) (S)-2-Aceto-2-hydroxybutanoate <=> (R)-3-Hydroxy-3-methyl-2-oxopentanoate (R05069, EC 1.1.1.86). Catalysed by ketol-acid reductoisomerase: EGC80_02250.
8) (R)-3-Hydroxy-3-methyl-2-oxopentanoate => (R)-2,3-Dihydroxy-3-methylpentanoate. (R)-2,3-Dihydroxy-3-methylpentanoate + NADP+ <=> (R)-3-Hydroxy-3-methyl-2-oxopentanoate + NADPH + H+ (R05068, EC 1.1.1.86). Catalysed by ketol-acid reductoisomerase: EGC80_02250.
9) (R)-2,3-Dihydroxy-3-methylpentanoate => (S)-3-Methyl-2-oxopentanoic acid. (R)-2,3-Dihydroxy-3-methylpentanoate <=> (S)-3-Methyl-2-oxopentanoic acid + H2O (R05070, EC 4.2.1.9). Catalysed by dihydroxy-acid dehydratase: EGC80_02235, ilvD.
10) (S)-3-Methyl-2-oxopentanoic acid <=> L-Isoleucine. L-Isoleucine + 2-Oxoglutarate <=> (S)-3-Methyl-2-oxopentanoic acid + L-Glutamate (R02199, EC 2.6.1.42). Catalysed by branched-chain amino acid aminotransferase: EGC80_02285.

## Reaction sequence 2
1) Oxaloacetate + Acetyl-CoA => Citrate. Citrate + CoA <=> Acetyl-CoA + H2O + Oxaloacetate (R00351, EC 2.3.3.1, 2.3.3.5). Catalysed by citrate synthase: EGC80_14235; 2-methylcitrate synthase: EGC80_17425.
2) Citrate => Isocitrate. Citrate <=> cis-Aconitate + H2O (R01325, EC 4.2.1.3). Catalysed by aconitate hydratase: acnA (EGC80_03405); aconitate hydratase 2 / 2-methylisocitrate dehydratase: acnB (EGC80_06100). Then: Isocitrate <=> cis-Aconitate + H2O (R01900, EC 4.2.1.3). Catalysed by aconitate hydratase: acnA; aconitate hydratase 2 / 2-methylisocitrate dehydratase: acnB. Alternatively: Citrate <=> Isocitrate (R01324, EC 4.2.1.3). Catalysed by aconitate hydratase: acnA; aconitate hydratase 2 / 2-methylisocitrate dehydratase: acnB.
3) Isocitrate => 2-Oxoglutarate. Isocitrate + NADP+ <=> Oxalosuccinate + NADPH + H+ (R01899, EC 1.1.1.42). Catalysed by isocitrate dehydrogenase: EGC80_14695. Then: Oxalosuccinate <=> 2-Oxoglutarate + CO2 (R00268, EC 1.1.1.42). Catalysed by isocitrate dehydrogenase: EGC80_14695. Alternatively: Isocitrate + NADP+ <=> 2-Oxoglutarate + CO2 + NADPH + H+ (R00267, EC 1.1.1.42). Catalysed by isocitrate dehydrogenase: EGC80_14695. Alternatively: Isocitrate + NAD+ <=> 2-Oxoglutarate + CO2 + NADH + H+ (R00709, EC 1.1.1.41). Catalysed by isocitrate dehydrogenase (NAD+): EGC80_11795.

## Reaction sequence 3
1) L-Glutamate => N-Acetyl-L-glutamate. Acetyl-CoA + L-Glutamate <=> CoA + N-Acetyl-L-glutamate (R00259, EC 2.3.1.1). Catalysed by amino-acid N-acetyltransferase: EGC80_03870.
2) N-Acetyl-L-glutamate => N-Acetyl-L-glutamate 5-phosphate. ATP + N-Acetyl-L-glutamate <=> ADP + N-Acetyl-L-glutamate 5-phosphate (R02649, EC 2.7.2.8). Catalysed by acetylglutamate kinase: argB (EGC80_03625).
3) N-Acetyl-L-glutamate 5-phosphate => N-Acetyl-L-glutamate 5-semialdehyde. N-Acetyl-L-glutamate 5-semialdehyde + Orthophosphate + NADP+ <=> N-Acetyl-L-glutamate 5-phosphate + NADPH + H+ (R03443, EC 1.2.1.38). Catalysed by N-acetyl-gamma-glutamyl-phosphate reductase: EGC80_03630.
4) N-Acetyl-L-glutamate 5-semialdehyde => N-Acetylornithine. N-Acetylornithine + 2-Oxoglutarate <=> N-Acetyl-L-glutamate 5-semialdehyde + L-Glutamate (R02283, EC 2.6.1.11). Catalysed by acetylornithine/N-succinyldiaminopimelate aminotransferase: EGC80_08360.
5) N-Acetylornithine => L-Ornithine. N-Acetylornithine + H2O <=> Acetate + L-Ornithine (R00669, EC 3.5.1.16). Catalysed by acetylornithine deacetylase: EGC80_03635.

## Reaction sequence 4
1) 3-Methyl-2-oxobutanoic acid + Acetyl-CoA => alpha-Isopropylmalate. alpha-Isopropylmalate + CoA <=> Acetyl-CoA + 3-Methyl-2-oxobutanoic acid + H2O (R01213, EC 2.3.3.13). Catalysed by 2-isopropylmalate synthase: EGC80_03845.
2) alpha-Isopropylmalate => (2R,3S)-3-Isopropylmalate. alpha-Isopropylmalate <=> 2-Isopropylmaleate + H2O (R03968, EC 4.2.1.33). Catalysed by 3-isopropylmalate/(R)-2-methylmalate dehydratase large subunit: leuC (EGC80_03835); 3-isopropylmalate/(R)-2-methylmalate dehydratase small subunit: leuD (EGC80_03830). Then: (2R,3S)-3-Isopropylmalate <=> 2-Isopropylmaleate + H2O (R04001, EC 4.2.1.33). Catalysed by 3-isopropylmalate/(R)-2-methylmalate dehydratase large subunit: leuC; 3-isopropylmalate/(R)-2-methylmalate dehydratase small subunit: leuD.
3) (2R,3S)-3-Isopropylmalate => 4-Methyl-2-oxopentanoate. (2R,3S)-3-Isopropylmalate + NAD+ <=> (2S)-2-Isopropyl-3-oxosuccinate + NADH + H+ (R04426, EC 1.1.1.85). Catalysed by 3-isopropylmalate dehydrogenase: leuB (EGC80_03840). Then: 4-Methyl-2-oxopentanoate + CO2 <=> (2S)-2-Isopropyl-3-oxosuccinate (R01652). Non-enzymatic.

## Reaction sequence 5 (genes listed for only part of it)
1) Pyruvate => (R)-2-Methylmalate. Reaction R07399. No gene is listed for this step.
2) (R)-2-Methylmalate => 2-Methylmaleate. (R)-2-Methylmalate <=> 2-Methylmaleate + H2O (R03896, EC 4.2.1.35). Catalysed by 3-isopropylmalate/(R)-2-methylmalate dehydratase large subunit: leuC; 3-isopropylmalate/(R)-2-methylmalate dehydratase small subunit: leuD.
3) 2-Methylmaleate => D-erythro-3-Methylmalate. 2-Methylmaleate + H2O <=> D-erythro-3-Methylmalate (R03898, EC 4.2.1.35). Catalysed by 3-isopropylmalate/(R)-2-methylmalate dehydratase large subunit: leuC; 3-isopropylmalate/(R)-2-methylmalate dehydratase small subunit: leuD.
4) D-erythro-3-Methylmalate => 2-Oxobutanoate. 2-Oxobutanoate + CO2 + NADH + H+ <=> D-erythro-3-Methylmalate + NAD+ (R00994, EC 1.1.1.85). Catalysed by 3-isopropylmalate dehydrogenase: leuB.

## Further reactions
* L-Aspartate => 4-Phospho-L-aspartate. ATP + L-Aspartate <=> ADP + 4-Phospho-L-aspartate (R00480, EC 2.7.2.4). Catalysed by aspartate kinase: lysC (EGC80_01595).
* 4-Phospho-L-aspartate => L-Aspartate 4-semialdehyde. L-Aspartate 4-semialdehyde + Orthophosphate + NADP+ <=> 4-Phospho-L-aspartate + NADPH + H+ (R02291, EC 1.2.1.11). Catalysed by aspartate-semialdehyde dehydrogenase: EGC80_19400.
* 2-Oxoglutarate <=> L-Glutamate. L-Alanine + 2-Oxoglutarate <=> Pyruvate + L-Glutamate (R00258, EC 2.6.1.2). Catalysed by alanine-synthesizing transaminase: EGC80_16865.
* Links 2-Oxoglutarate + L-Phenylalanine and L-Glutamate + Phenylpyruvate. L-Phenylalanine + 2-Oxoglutarate <=> Phenylpyruvate + L-Glutamate (R00694, EC 2.6.1.1). Catalysed by aspartate aminotransferase: EGC80_15375.
* Links 2-Oxoglutarate + L-Tyrosine and L-Glutamate + 3-(4-Hydroxyphenyl)pyruvate. L-Tyrosine + 2-Oxoglutarate <=> 3-(4-Hydroxyphenyl)pyruvate + L-Glutamate (R00734, EC 2.6.1.1). Catalysed by aspartate aminotransferase: EGC80_15375.
* 2-Oxoglutarate => Succinyl-CoA. 2-Oxoglutarate + CoA + NAD+ <=> Succinyl-CoA + CO2 + NADH + H+ (R08549, EC 1.2.1.105). Catalysed by 2-oxoglutarate dehydrogenase E1 component: sucA (EGC80_14260); dihydrolipoyl dehydrogenase: lpdA (EGC80_06080); 2-oxoglutarate dehydrogenase E2 component (dihydrolipoamide succinyltransferase): odhB (EGC80_14265).
* 2-Oxoadipate => Glutaryl-CoA. 2-Oxoadipate + CoA + NAD+ <=> Glutaryl-CoA + CO2 + NADH + H+ (R01933, EC 1.2.1.-). Catalysed by dihydrolipoyl dehydrogenase: lpdA; 2-oxoglutarate dehydrogenase E2 component (dihydrolipoamide succinyltransferase): odhB.
* Pyruvate => Acetyl-CoA. Pyruvate + CoA + NAD+ <=> Acetyl-CoA + CO2 + NADH + H+ (R00209, EC 1.2.1.104). Catalysed by pyruvate dehydrogenase E1 component: aceE (EGC80_06070); dihydrolipoyl dehydrogenase: lpdA; pyruvate dehydrogenase E2 component (dihydrolipoyllysine-residue acetyltransferase): aceF (EGC80_06075).
* 3-Methyl-2-oxobutanoic acid => 2-Methylpropanoyl-CoA. 3-Methyl-2-oxobutanoic acid + CoA + NAD+ <=> 2-Methylpropanoyl-CoA + CO2 + NADH + H+ (R01210, EC 1.2.1.25). Catalysed by 2-oxoisovalerate dehydrogenase E1 component subunit alpha: EGC80_16725; 2-oxoisovalerate dehydrogenase E1 component subunit beta: EGC80_16720; dihydrolipoyl dehydrogenase: lpdA; 2-oxoisovalerate dehydrogenase E2 component (dihydrolipoyl transacylase): EGC80_16715.
* 2-Oxobutanoate <=> (S)-2-Aminobutanoate. (S)-2-Aminobutanoate + 2-Oxoglutarate <=> 2-Oxobutanoate + L-Glutamate (R10991, EC 2.6.1.42). Catalysed by branched-chain amino acid aminotransferase: EGC80_02285.
* (S)-3-Methyl-2-oxopentanoic acid => (S)-2-Methylbutanoyl-CoA. (S)-3-Methyl-2-oxopentanoic acid + CoA + NAD+ <=> (S)-2-Methylbutanoyl-CoA + CO2 + NADH + H+ (R03171, EC 1.2.1.25). Catalysed by 2-oxoisovalerate dehydrogenase E1 component subunit alpha: EGC80_16725; 2-oxoisovalerate dehydrogenase E1 component subunit beta: EGC80_16720; dihydrolipoyl dehydrogenase: lpdA; 2-oxoisovalerate dehydrogenase E2 component (dihydrolipoyl transacylase): EGC80_16715.
* Oxaloacetate <=> L-Aspartate. L-Aspartate + 2-Oxoglutarate <=> Oxaloacetate + L-Glutamate (R00355, EC 2.6.1.1). Catalysed by aspartate aminotransferase: EGC80_15375.
* alpha-Isopropylmalate => (2R,3S)-3-Isopropylmalate. (2R,3S)-3-Isopropylmalate <=> alpha-Isopropylmalate (R10170, EC 4.2.1.33). Catalysed by 3-isopropylmalate/(R)-2-methylmalate dehydratase large subunit: leuC; 3-isopropylmalate/(R)-2-methylmalate dehydratase small subunit: leuD.
* (2R,3S)-3-Isopropylmalate => 4-Methyl-2-oxopentanoate. (2R,3S)-3-Isopropylmalate + NAD+ <=> 4-Methyl-2-oxopentanoate + CO2 + NADH + H+ (R10052, EC 1.1.1.85). Catalysed by 3-isopropylmalate dehydrogenase: leuB.
* 4-Methyl-2-oxopentanoate <=> L-Leucine. L-Leucine + 2-Oxoglutarate <=> 4-Methyl-2-oxopentanoate + L-Glutamate (R01090, EC 2.6.1.42). Catalysed by branched-chain amino acid aminotransferase: EGC80_02285.
* 4-Methyl-2-oxopentanoate => 3-Methylbutanoyl-CoA. 4-Methyl-2-oxopentanoate + CoA + NAD+ <=> 3-Methylbutanoyl-CoA + CO2 + NADH + H+ (R01651, EC 1.2.1.25). Catalysed by 2-oxoisovalerate dehydrogenase E1 component subunit alpha: EGC80_16725; 2-oxoisovalerate dehydrogenase E1 component subunit beta: EGC80_16720; dihydrolipoyl dehydrogenase: lpdA; 2-oxoisovalerate dehydrogenase E2 component (dihydrolipoyl transacylase): EGC80_16715.
* L-Alanine <=> Pyruvate. L-Alanine + Glyoxylate <=> Pyruvate + Glycine (R00369, EC 2.6.1.44). Catalysed by alanine-glyoxylate transaminase / serine-glyoxylate transaminase / serine-pyruvate transaminase: EGC80_02225.
* 2-(2'-Methylthio)ethylmalic acid <=> 3-(2'-Methylthio)ethylmalic acid (R08620, EC 4.2.1.170). Catalysed by 3-isopropylmalate/(R)-2-methylmalate dehydratase large subunit: leuC.
* Links 2-Oxo-5-methylthiopentanoic acid and Homomethionine. 2-Oxo-5-methylthiopentanoic acid + L-Amino acid <=> Homomethionine + 2-Oxo acid (R08622, EC 2.6.1.-). Catalysed by branched-chain amino acid aminotransferase: EGC80_02285.
* 2-(3'-Methylthio)propylmalic acid <=> 3-(3'-Methylthio)propylmalic acid (R08624, EC 4.2.1.170). Catalysed by 3-isopropylmalate/(R)-2-methylmalate dehydratase large subunit: leuC.
* Links 2-Oxo-6-methylthiohexanoic acid and Dihomomethionine. 2-Oxo-6-methylthiohexanoic acid + L-Amino acid <=> Dihomomethionine + 2-Oxo acid (R08626, EC 2.6.1.-). Catalysed by branched-chain amino acid aminotransferase: EGC80_02285.
* 2-(4'-Methylthio)butylmalic acid <=> 3-(4'-Methylthio)butylmalic acid (R08628, EC 4.2.1.170). Catalysed by 3-isopropylmalate/(R)-2-methylmalate dehydratase large subunit: leuC.
* 2-(5'-Methylthio)pentylmalic acid <=> 3-(5'-Methylthio)pentylmalic acid (R08634, EC 4.2.1.170). Catalysed by 3-isopropylmalate/(R)-2-methylmalate dehydratase large subunit: leuC.
* 2-(6'-Methylthio)hexylmalic acid <=> 3-(6'-Methylthio)hexylmalic acid (R08641, EC 4.2.1.170). Catalysed by 3-isopropylmalate/(R)-2-methylmalate dehydratase large subunit: leuC.
* 2-(7'-Methylthio)heptylmalic acid <=> 3-(7'-Methylthio)heptylmalic acid (R08645, EC 4.2.1.170). Catalysed by 3-isopropylmalate/(R)-2-methylmalate dehydratase large subunit: leuC.

Name of this pathway: 2-Oxocarboxylic acid metabolism - Shewanella psychromarinicola
KEGG pathway spsr01210
Class: Pathway map

2-Oxocarboxylic acids, also called 2-oxo acids and alpha-keto acids, are the most elementary set of metabolites that includes pyruvate (2-oxopropanoate), 2-oxobutanoate, oxaloacetate (2-oxosuccinate) and 2-oxoglutarate. This diagram illustrates the architecture of chain extension and modification reaction modules for 2-oxocarboxylic acids. The chain extension module RM001 is a tricarboxylic pathway where acetyl-CoA derived carbon is used to extend the chain length by one. The chain modification modules RM002 (including RM032) and RM033, together with a reductive amination step (RC00006 or RC00036), generate basic and branched-chain amino acids, respectively. The modification module RM030 is used in the biosynthesis of glucosinolates, a class of plant secondary metabolites, for conversion to oxime followed by addition of thio-glucose moiety. Furthermore, the chain extension from 2-oxoadipate to 2-oxosuberate is followed by coenzyme B biosynthesis in methonogenic archaea.

## Modules complete in this genome
* Valine/isoleucine biosynthesis, pyruvate => valine / 2-oxobutanoate => isoleucine (M00019)
* Ornithine biosynthesis, glutamate => ornithine (M00028)
* Citrate cycle, first carbon oxidation, oxaloacetate => 2-oxoglutarate (M00010)
* Citrate cycle, second carbon oxidation, 2-oxoglutarate => oxaloacetate (M00011)
* Leucine biosynthesis, 2-oxoisovalerate => 2-oxoisocaproate (M00432)
* Pyruvate oxidation, pyruvate => acetyl-CoA (M00307)

## Related pathways
* Citrate cycle (TCA cycle); Arginine biosynthesis; Alanine, aspartate and glutamate metabolism; Glycine, serine and threonine metabolism; Cysteine and methionine metabolism; Valine, leucine and isoleucine biosynthesis; Lysine biosynthesis; Lysine degradation; Pyruvate metabolism; Propanoate metabolism; Methane metabolism
